A KEGG organism pathway
Organism: Mycobacterium sp. MCS (Prokaryotes > Bacteria > Actinomycetota > Mycobacterium)
The steps and any description are KEGG's general ones. This genome's genes are matched to them by orthology.

## Reaction sequence 1
1) Sulfate => Adenylyl sulfate. ATP + Sulfate <=> Diphosphate + Adenylyl sulfate (R00529, EC 2.7.7.4). Catalysed by bifunctional enzyme CysN/CysC: Mmcs_0387, Mmcs_3918; sulfate adenylyltransferase subunit 2: Mmcs_0388, Mmcs_3919.
2) Adenylyl sulfate => 3'-Phosphoadenylyl sulfate. ATP + Adenylyl sulfate <=> ADP + 3'-Phosphoadenylyl sulfate (R00509, EC 2.7.1.25). Catalysed by bifunctional enzyme CysN/CysC: Mmcs_0387, Mmcs_3918.
3) 3'-Phosphoadenylyl sulfate => Sulfite. Thioredoxin + 3'-Phosphoadenylyl sulfate <=> Thioredoxin disulfide + Sulfite + Adenosine 3',5'-bisphosphate (R02021, EC 1.8.4.8). Catalysed by phosphoadenosine phosphosulfate reductase: Mmcs_3475, Mmcs_5620.
4) Sulfite => Hydrogen sulfide. Hydrogen sulfide + 3 NADP+ + 3 H2O <=> Sulfite + 3 NADPH + 3 H+ (R00858, EC 1.8.1.2). Catalysed by sulfite reductase (NADPH) flavoprotein alpha-component: Mmcs_3229. Alternatively: Hydrogen sulfide + 6 Oxidized ferredoxin + 3 H2O <=> Sulfite + 6 Reduced ferredoxin + 6 H+ (R00859, EC 1.8.7.1). Catalysed by sulfite reductase (ferredoxin): Mmcs_3474.

## Further reactions
  Hydrogen sulfide => L-Cysteine. O-Acetyl-L-serine + Hydrogen sulfide <=> L-Cysteine + Acetate (R00897, EC 2.5.1.47). Catalysed by cysteine synthase: Mmcs_4827.

The pathway described above: Sulfur cycle - Mycobacterium sp. MCS
KEGG pathway mmc01320
Class: Pathway map

## Modules complete in this genome
  Assimilatory sulfate reduction, sulfate => H2S (M00176)
